Fructose and mannose metabolism in Staphylococcus aureus M1359
Subsystem of AGORA2 Staphylococcus aureus M1359, a genome-scale metabolic model of Staphylococcus aureus M1359, version 2.01. It holds 6 reactions and 6 genes.

reaction | equation | compartment | EC | gene rule | PMID
D-Fructose 1-Phosphate D-Glyceraldehyde-3-Phosphate-Lyase | D-Fructose 1-phosphate ⇌ Dihydroxyacetone phosphate + D-Glyceraldehyde | cytosol | 4.1.2.13 | U7W_RS05305 | -
Hexokinase (D-Mannose:ATP) | ATP + D-Mannose → ADP + H+ + D-Mannose 6-phosphate | cytosol | 2.7.1.1, 2.7.1.7 | - | -
Mannose-6-Phosphate Isomerase | D-Mannose 6-phosphate ⇌ D-Fructose 6-phosphate | cytosol | 5.3.1.8 | U7W_RS07840 or U7W_RS05395 | -
mannitol-1-phosphate 5-dehydrogenase | D-Mannitol 1-phosphate + NAD+ ⇌ D-Fructose 6-phosphate + H+ + NADH | cytosol | 1.1.1.17 | U7W_RS05450 | -
Phosphomannomutase | D-Mannose 1-phosphate ⇌ D-Mannose 6-phosphate | cytosol | 5.4.2.8 | U7W_RS07090 | -
Hexokinase (D-Fructose:ATP) | ATP + D-Fructose → ADP + D-Fructose 6-phosphate + H+ | cytosol | 2.7.1.1, 2.7.1.4 | U7W_RS04880 | -

Genes: U7W_RS05305, U7W_RS04880, U7W_RS05450, U7W_RS07840, U7W_RS05395, U7W_RS07090